One subsystem of L_lactis_NZ9000 (DriesClose/Validation-PaRMMoSaHN), a genome-scale metabolic model of an organism or community that the file does not name: 4 reactions and 3 genes.

- Phosphate + Trehalose 6-phosphate → D-glucose-6-phosphate + beta-D-Glucose 1-phosphate in the cytosol. trehalose 6-phosphate:phosphate b-D-glucosyltransferase (EC 2.4.1.216), encoded by KDHFCO_02365 or KDHFCO_03935.
- beta-D-Glucose 1-phosphate ⇌ beta-D-Glucose 6-phosphate in the cytosol. beta-D-Glucose 1-phosphate 1,6-phosphomutase (EC 5.4.2.6), encoded by KDHFCO_02370.
- Phosphate + Trehalose 6-phosphate → beta-D-Glucose 1-phosphate + 6-O-phosphonato-alpha-D-glucopyranose in the cytosol. trehalose 6-phosphate:phosphate b-D-glucosyltransferase (EC 2.4.1.216), encoded by KDHFCO_02365 or KDHFCO_03935.
- Phosphate + Trehalose 6-phosphate → beta-D-Glucose 1-phosphate + beta-D-Glucose 6-phosphate in the cytosol. trehalose 6-phosphate:phosphate beta-D-glucosyltransferase (EC 2.4.1.216), encoded by KDHFCO_02365 or KDHFCO_03935.

Subsystem: trehalose degradation III